Cardiolipin Biosynthesis CL(14:1(9Z)/14:1(9Z)/18:0/20:1(13Z)) (PW010649)

Organism: Saccharomyces cerevisiae S288C
Source: YMDB

Proteins:
Probable 1-acyl-sn-glycerol-3-phosphate acyltransferase (SLC1, YDL052C, P33333); Glycerol-3-phosphate O-acyltransferase 1 (GPT1, YBL011W, P32784); Glycerol-3-phosphate O-acyltransferase 2 (GPT2, YKR067W, P36148); Lysophospholipid acyltransferase (ALE1, YOR175C, Q08548); CDP-diacylglycerol--glycerol-3-phosphate 3-phosphatidyltransferase (PGS1, YCL004W, P25578); Phosphatidate cytidylyltransferase (CDS1, YBR029C, P38221); Cardiolipin synthase (CRD1, YDL142C, Q07560); Lipase 5 (TGL5, YOR081C, Q12043); Lipase 4 (TGL4, YKR089C, P36165); Phosphatidylglycerophosphatase GEP4, mitochondrial (GEP4, YHR100C, P38812); Taz1p (N1NWI7); Cld1p (N1P9W4); Mitochondrial distribution and morphology protein 35 (MDM35, YKL053C-A, O60200); Mitochondrial distribution and morphology protein 10 (MDM10, YAL010C, P18409); Maintenance of mitochondrial morphology protein 1 (MMM1, YLL006W, P41800); Mitochondrial distribution and morphology protein 34 (MDM34, YGL219C, P53083); Phosphatidate cytidylyltransferase, mitochondrial (TAM41, YGR046W, P53230); Protein UPS1, mitochondrial (UPS1, YLR193C, Q05776); Lysophosphatidic acid:oleoyl-CoA acyltransferase 1 (LOA1, YPR139C, Q06508); Mitochondrial distribution and morphology protein 12 (MDM12, YOL009C, Q92328)

Metabolites:
Coenzyme A; Glycerol 3-phosphate; Pyrophosphate; LPA(16:0/0:0); Cytidine triphosphate; Palmityl-CoA; Dihydroxyacetone phosphate; Cytidine monophosphate; NADPH; NADP; hexadec-2-enoyl-CoA; palmitoyl-CoA; hydron; water; phosphate; PA(16:0/16:1(9Z)); CL(14:1(9Z)/14:1(9Z)/18:0/20:1(13Z)); 1-MLCL(0:0/14:1(9Z)/14:1(9Z)/18:0); 2-MLCL(14:1(9Z)/14:1(9Z)/18:0/0:0); CDP-DG(14:1(9Z)/14:1(9Z)); CDP-DG(18:0/20:1(13Z)); PA(14:1(9Z)/14:1(9Z)); PGP(16:0/16:0); PG(16:0/16:0); Glycerone phosphate

Reactions of these enzymes among the pathway's metabolites:
1. PA(14:1(9Z)/14:1(9Z)) + Hydrogen Ion + Cytidine triphosphate => Pyrophosphate + CDP-DG(14:1(9Z)/14:1(9Z)); enzyme: Phosphatidate cytidylyltransferase (CDS1), Phosphatidate cytidylyltransferase, mitochondrial (TAM41)
2. CDP-DG(14:1(9Z)/14:1(9Z)) + Glycerol 3-phosphate => PGP(16:0/16:0) + Hydrogen Ion + Cytidine monophosphate; enzyme: CDP-diacylglycerol--glycerol-3-phosphate 3-phosphatidyltransferase (PGS1)
3. PGP(16:0/16:0) + water => phosphate + PG(16:0/16:0); enzyme: Phosphatidylglycerophosphatase GEP4, mitochondrial (GEP4)
4. PG(16:0/16:0) + CDP-DG(18:0/20:1(13Z)) => Cytidine monophosphate + Hydrogen Ion + CL(14:1(9Z)/14:1(9Z)/18:0/20:1(13Z)); enzyme: Cardiolipin synthase (CRD1)
5. CL(14:1(9Z)/14:1(9Z)/18:0/20:1(13Z)) => 1-MLCL(0:0/14:1(9Z)/14:1(9Z)/18:0); enzyme: Cld1p (N1P9W4)
6. 2-MLCL(14:1(9Z)/14:1(9Z)/18:0/0:0) => CL(14:1(9Z)/14:1(9Z)/18:0/20:1(13Z)); enzyme: Taz1p (N1NWI7)